model with BCC7051 biomass (nachonase/corOryzae): Sterigmatocystin/Aflatoxin biosynthesis
Organism: an organism or community that the file does not name
11 reactions and 32 genes.

1. Norsolorinic acid reductase, EC 1.1.1.-
   nadph + norsolorinic acid → nadp(+) + averantin  (cytosol)
   Genes: OAory_01009880 or OAory_01029930 or OAory_01033770 or OAory_01066420 or OAory_01069000 or OAory_01107510 or OAory_01113380
   Note: Included by getModelFromHomology

2. cytochrome P450 monooxygenase, EC 1.14.-.-
   nadph + o2 + averantin → h2o + nadp(+) + 5-hydroxyaverantin  (cytosol)
   Genes: OAory_01033330 or OAory_01037920 or OAory_01038000 or OAory_01038020 or OAory_01093040
   Note: Included by getModelFromHomology

3. Sterigmatocystin biosynthesis protein stcO
   o2 + averufin → h2o + versiconal hemiacetal acetate  (cytosol)
   Genes: OAory_01037980
   Note: Included by getModelFromHomology

4. Sterigmatocystin biosynthesis P450 monooxygenase
   nad(+) + versicolorin b → nadh + versicolorin a  (cytosol)
   Genes: OAory_01012270 or OAory_01037930
   Note: Included by getModelFromHomology

5. 1,3,6,8-tetrahydroxynaphthalene reductase, EC 1.1.-.-
   nadph + versicolorin b → h2o + nadp(+) + dihydrodemethylsterigmatocystin  (cytosol)
   Genes: OAory_01038000 or OAory_01038040 or OAory_01108160
   Note: Included by getModelFromHomology

6. Demethylsterigmatocystin 6-O-methyltransferase, EC 2.1.1.109
   s-adenosyl-l-methionine + dihydrodemethylsterigmatocystin → s-adenosyl-l-homocysteine + dihydrosterigmatocystin  (cytosol)
   Genes: OAory_01018890 or OAory_01027160 or OAory_01086040 or OAory_01108180
   Note: Included by getModelFromHomology

7. Demethylsterigmatocystin 6-O-methyltransferase, EC 2.1.1.110
   s-adenosyl-l-methionine + dihydrosterigmatocystin → s-adenosyl-l-homocysteine + dihydro-o-methylsterigmatocystin  (cytosol)
   Genes: OAory_01037960 or OAory_01037970 or OAory_01106110
   Note: Included by getModelFromHomology

8. O-Methylsterigmatocystin oxidoreductase, EC 1.14.1.-
   nadph + o2 + dihydro-o-methylsterigmatocystin → h2o + nadp(+) + aflatoxin b2  (cytosol)
   Genes: OAory_01013200 or OAory_01017880 or OAory_01036980 or OAory_01037950 or OAory_01073490 or OAory_01076760 or OAory_01085080 or OAory_01091000
   Note: Included by getModelFromHomology

9. O-Methylsterigmatocystin oxidoreductase, EC 1.14.1.-
   nadph + o2 + dihydro-o-methylsterigmatocystin → h2o + nadp(+) + aflatoxin g2  (cytosol)
   Genes: OAory_01013200 or OAory_01017880 or OAory_01036980 or OAory_01037950 or OAory_01073490 or OAory_01076760 or OAory_01085080 or OAory_01091000
   Note: Included by getModelFromHomology

10. O-Methylsterigmatocystin oxidoreductase, EC 1.14.1.-
   nadph + o2 + o-methylsterigmatocystin → h2o + nadp(+) + aflatoxin b1  (cytosol)
   Genes: OAory_01013200 or OAory_01017880 or OAory_01036980 or OAory_01037950 or OAory_01073490 or OAory_01076760 or OAory_01085080 or OAory_01091000
   Note: Included by getModelFromHomology

11. O-Methylsterigmatocystin oxidoreductase, EC 1.14.1.-
   nadph + o2 + o-methylsterigmatocystin → h2o + nadp(+) + aflatoxin g1  (cytosol)
   Genes: OAory_01013200 or OAory_01017880 or OAory_01036980 or OAory_01037950 or OAory_01073490 or OAory_01076760 or OAory_01085080 or OAory_01091000
   Note: Included by getModelFromHomology

Genes: OAory_01009880, OAory_01029930, OAory_01033770, OAory_01066420, OAory_01069000, OAory_01107510, OAory_01113380, OAory_01033330, OAory_01037920, OAory_01038000, OAory_01038020, OAory_01093040, OAory_01037980, OAory_01012270, OAory_01037930, OAory_01038040, OAory_01108160, OAory_01018890, OAory_01027160, OAory_01086040, OAory_01108180, OAory_01037960, OAory_01037970, OAory_01106110, OAory_01013200, OAory_01017880, OAory_01036980, OAory_01037950, OAory_01073490, OAory_01076760, OAory_01085080, OAory_01091000